superpathway of fatty acid biosynthesis II (plant) in Arabidopsis thaliana
Subsystem of Athaliana_plastid_Thylakoid_Reconstruction_ComplexFix_070224 (samseaver/RNASeq_Enzyme_Abundance), a genome-scale metabolic model of Arabidopsis thaliana. It holds 12 reactions and 7 genes.
The model file names no subsystems; reactions are grouped by the subsystem or pathway that their identifiers have in BiGG, VMH, KEGG or MetaCyc, so a group may be only a fragment of its pathway.

1. (3R)-3-hydroxypalmitoyl-[acyl-carrier protein] hydro-lyase (hexadec-2-enoyl-[acyl-carrier protein]-forming) (rxn18937_d0), EC 4.2.1.61
   O-(S-3R-hydroxyhexadecanoylpantetheine-4'-phosphoryl)-L-serine residue ⇌ H2O + H+ + (2E)-Hexadecenoyl-[acp]  (d0)
   Genes: AT2G22230 or AT5G10160

2. enoyl-[acyl-carrier-protein] reductase (NADH) (n-C16:0) (rxn08392_d0), EC 1.3.1.9
   (2E)-Hexadecenoyl-[acp] + NADH + H+ ⇌ Palmitoyl-ACP + NAD  (d0)
   Genes: MOD1 [AT2G05990]

3. fatty-acyl-ACP hydrolase (rxn08436_d0), EC 3.1.2.14
   H2O + Palmitoyl-ACP ⇌ Palmitate + ACP  (d0)
   Genes: FATB [AT1G08510]

4. 3-oxo-palmitoyl-[acyl-carrier protein] synthase (rxn25647_d0), EC 2.3.1.41
   Myristoyl-ACP + Malonyl-acyl-carrierprotein- ⇌ 3-oxohexadecanoyl-acp + CO2 + ACP  (d0)
   Genes: KASI [AT5G46290]

5. 3-oxo-palmitoyl-[acyl-carrier protein] reductase (rxn25649_d0), EC 1.1.1.100
   NADP + O-(S-3R-hydroxyhexadecanoylpantetheine-4'-phosphoryl)-L-serine residue ⇌ NADPH + H+ + 3-oxohexadecanoyl-acp  (d0)
   Genes: AT1G24360

6. 3-oxo-stearoyl-[acyl-carrier protein] synthase (rxn25716_d0), EC 2.3.1.41
   2 H+ + Malonyl-CoA + Palmitoyl-ACP ⇌ 3-Oxostearoyl-[acp] + CoA + CO2  (d0)
   Genes: KASI [AT5G46290] or FAB1 [AT1G74960]

7. (3R)-3-hydroxydecanoyl-[acyl-carrier protein] hydro-lyase (rxn19686_d0), EC 4.2.1.60
   (R)-3-Hydroxydecanoyl-[acyl-carrier protein] ⇌ O-(S-2E-decenoylpantetheine-4'-phosphoryl)-L-serine residue + H2O  (d0)
   Genes: AT2G22230 or AT5G10160

8. trans-delta2-decenoyl-[acp]-reductase (rxn25747_d0), EC 1.3.1.9
   NAD + Decanoyl-ACP ⇌ NADH + H+ + O-(S-2E-decenoylpantetheine-4'-phosphoryl)-L-serine residue  (d0)
   Genes: MOD1 [AT2G05990]

9. acetoacetyl-[acyl-carrier protein] reductase (rxn25637_d0), EC 1.1.1.100
   NADPH + H+ + Acetoacetyl-ACP ⇌ NADP + Beta-3-hydroxybutyryl-ACPs  (d0)
   Genes: AT1G24360

10. 3-oxo-octanoyl-[acyl-carrier protein] reductase (rxn25641_d0), EC 1.1.1.100
   NADP + 3-Hydroxy-octanoyl-ACPs ⇌ NADPH + H+ + 3-oxooctanoyl-acp  (d0)
   Genes: AT1G24360

11. crotonyl-[acp] reductase (rxn25743_d0), EC 1.3.1.9
   NADH + H+ + Crotonyl-ACPs ⇌ NAD + Butyryl-ACP  (d0)
   Genes: MOD1 [AT2G05990]

12. enoyl-[acyl-carrier-protein] reductase (NADH) (n-C14:0) (rxn25750_d0), EC 1.3.1.9
   NAD + Myristoyl-ACP ⇌ NADH + 2 H+ + (2E)-Tetradecenoyl-[acp]  (d0)
   Genes: MOD1 [AT2G05990]

Genes: MOD1, FATB, AT2G22230, AT5G10160, AT1G24360, KASI, FAB1